One subsystem of AGORA2 Enterococcus faecalis SF19, a genome-scale metabolic model of Enterococcus faecalis SF19, version 2.01: 109 reactions and 6 genes.

1. 2-methylpropionyl-ACPmalonyl-[acyl-carrier-protein] C-acyltransferase (decarboxylating), EC 2.3.1.41
   2-methylpropionyl-ACP,isobutyryl-ACP + proton + Malonyl-[acyl-carrier protein] => 4-methyl-3-oxo-pentanoyl-ACP + acyl carrier protein + Carbon dioxide  (cytosol)
   Genes: UCW_RS15510 and (UCW_RS18215 or UCW_RS15485)

2. 4-methyl-3-oxo-pentanoyl-ACPNADP+ oxidoreductase, EC 1.1.1.100
   4-methyl-3-oxo-pentanoyl-ACP + proton + Nicotinamide adenine dinucleotide phosphate - reduced <=> 4-methyl-3-hydroxy-pentanoyl-ACP + Nicotinamide adenine dinucleotide phosphate  (cytosol)
   Genes: UCW_RS15490

3. 3-methylbutanoyl-ACPmalonyl-[acyl-carrier-protein] C-acyltransferase (decarboxylating), EC 2.3.1.41
   3-methylbutanoyl-ACP,isovaleryl-ACP + proton + Malonyl-[acyl-carrier protein] => 5-methyl-3-oxo-hexanoyl-ACP + acyl carrier protein + Carbon dioxide  (cytosol)
   Genes: UCW_RS15510 and (UCW_RS15485 or UCW_RS18215)

4. 5-methyl-3-oxo-hexanoyl-ACPNADP+ oxidoreductase, EC 1.1.1.100
   5-methyl-3-oxo-hexanoyl-ACP + proton + Nicotinamide adenine dinucleotide phosphate - reduced <=> 5-methyl-3-hydroxy-hexanoyl-ACP + Nicotinamide adenine dinucleotide phosphate  (cytosol)
   Genes: UCW_RS15490

5. 5-methyl-3-hydroxy-hexanoyl-ACP hydro-lyase, EC 4.2.1.59
   5-methyl-3-hydroxy-hexanoyl-ACP => 5-methyl-trans-hex-2-enoyl-ACP + Water  (cytosol)

6. 5-methyl-trans-hex-2-enoyl-ACPNAD+ oxidoreductase (A-specific), EC 1.3.1.9
   5-methyl-trans-hex-2-enoyl-ACP + proton + Nicotinamide adenine dinucleotide - reduced => 5-methyl-hexanoyl-ACP + Nicotinamide adenine dinucleotide  (cytosol)
   Genes: UCW_RS18210

7. 5-methyl-hexanoyl-ACPmalonyl-[acyl-carrier-protein] C-acyltransferase (decarboxylating), EC 2.3.1.41
   5-methyl-hexanoyl-ACP + proton + Malonyl-[acyl-carrier protein] => 7-methyl-3-oxo-octanoyl-ACP + acyl carrier protein + Carbon dioxide  (cytosol)
   Genes: UCW_RS15510 and (UCW_RS15485 or UCW_RS18215)

8. 7-methyl-3-oxo-octanoyl-ACPNADP+ oxidoreductase, EC 1.1.1.100
   7-methyl-3-oxo-octanoyl-ACP + proton + Nicotinamide adenine dinucleotide phosphate - reduced <=> 7-methyl-3-hydroxy-octanoyl-ACP + Nicotinamide adenine dinucleotide phosphate  (cytosol)
   Genes: UCW_RS15490

9. 7-methyl-3-hydroxy-octanoyl-ACP hydro-lyase, EC 4.2.1.59
   7-methyl-3-hydroxy-octanoyl-ACP => 7-methyl-trans-oct-2-enoyl-ACP + Water  (cytosol)

10. 7-methyl-trans-oct-2-enoyl-ACPNAD+ oxidoreductase (A-specific), EC 1.3.1.9
   7-methyl-trans-oct-2-enoyl-ACP + proton + Nicotinamide adenine dinucleotide - reduced => 7-methyl-octanoyl-ACP + Nicotinamide adenine dinucleotide  (cytosol)
   Genes: UCW_RS18210

11. 7-methyl-octanoyl-ACPmalonyl-[acyl-carrier-protein] C-acyltransferase (decarboxylating), EC 2.3.1.41
   7-methyl-octanoyl-ACP + proton + Malonyl-[acyl-carrier protein] => 9-methyl-3-oxo-decanoyl-ACP + acyl carrier protein + Carbon dioxide  (cytosol)
   Genes: (UCW_RS18215 or UCW_RS15485) and UCW_RS15510

12. 9-methyl-3-oxo-decanoyl-ACPNADP+ oxidoreductase, EC 1.1.1.100
   9-methyl-3-oxo-decanoyl-ACP + proton + Nicotinamide adenine dinucleotide phosphate - reduced <=> 9-methyl-3-hydroxy-decanoyl-ACP + Nicotinamide adenine dinucleotide phosphate  (cytosol)
   Genes: UCW_RS15490

13. 9-methyl-3-hydroxy-decanoyl-ACP hydro-lyase, EC 4.2.1.59
   9-methyl-3-hydroxy-decanoyl-ACP => 9-methyl-trans-dec-2-enoyl-ACP + Water  (cytosol)

14. 9-methyl-trans-dec-2-enoyl-ACPNAD+ oxidoreductase (A-specific), EC 1.3.1.9
   9-methyl-trans-dec-2-enoyl-ACP + proton + Nicotinamide adenine dinucleotide - reduced => 9-methyl-decanoyl-ACP + Nicotinamide adenine dinucleotide  (cytosol)
   Genes: UCW_RS18210

15. 9-methyl-decanoyl-ACPmalonyl-[acyl-carrier-protein] C-acyltransferase (decarboxylating), EC 2.3.1.41
   9-methyl-decanoyl-ACP + proton + Malonyl-[acyl-carrier protein] => 11-methyl-3-oxo-dodecanoyl-ACP + acyl carrier protein + Carbon dioxide  (cytosol)
   Genes: (UCW_RS18215 or UCW_RS15485) and UCW_RS15510

16. 11-methyl-3-oxo-dodecanoyl-ACPNADP+ oxidoreductase, EC 1.1.1.100
   11-methyl-3-oxo-dodecanoyl-ACP + proton + Nicotinamide adenine dinucleotide phosphate - reduced <=> 11-methyl-3-hydroxy-dodecanoyl-ACP + Nicotinamide adenine dinucleotide phosphate  (cytosol)
   Genes: UCW_RS15490

17. 11-methyl-3-hydroxy-dodecanoyl-ACP hydro-lyase, EC 4.2.1.59
   11-methyl-3-hydroxy-dodecanoyl-ACP => 11-methyl-trans-dodec-2-enoyl-ACP + Water  (cytosol)

18. 11-methyl-trans-dodec-2-enoyl-ACPNAD+ oxidoreductase (A-specific), EC 1.3.1.9
   11-methyl-trans-dodec-2-enoyl-ACP + proton + Nicotinamide adenine dinucleotide - reduced => 11-methyl-dodecanoyl-ACP + Nicotinamide adenine dinucleotide  (cytosol)
   Genes: UCW_RS18210

19. 11-methyl-dodecanoyl-ACPmalonyl-[acyl-carrier-protein] C-acyltransferase (decarboxylating), EC 2.3.1.41
   11-methyl-dodecanoyl-ACP + proton + Malonyl-[acyl-carrier protein] => 13-methyl-3-oxo-tetra-decanoyl-ACP + acyl carrier protein + Carbon dioxide  (cytosol)
   Genes: (UCW_RS15485 or UCW_RS18215) and UCW_RS15510

20. 13-methyl-3-oxo-tetra-decanoyl-ACPNADP+ oxidoreductase, EC 1.1.1.100
   13-methyl-3-oxo-tetra-decanoyl-ACP + proton + Nicotinamide adenine dinucleotide phosphate - reduced <=> 13-methyl-3-hydroxy-tetra-decanoyl-ACP + Nicotinamide adenine dinucleotide phosphate  (cytosol)
   Genes: UCW_RS15490

21. 13-methyl-3-hydroxy-tetra-decanoyl-ACP hydro-lyase, EC 4.2.1.59
   13-methyl-3-hydroxy-tetra-decanoyl-ACP => 13-methyl-trans-tetra-dec-2-enoyl-ACP + Water  (cytosol)

22. 13-methyl-trans-tetra-dec-2-enoyl-ACPNAD+ oxidoreductase (A-specific), EC 1.3.1.9
   13-methyl-trans-tetra-dec-2-enoyl-ACP + proton + Nicotinamide adenine dinucleotide - reduced => 13-methyl-tetra-decanoyl-ACP + Nicotinamide adenine dinucleotide  (cytosol)
   Genes: UCW_RS18210

23. 13-methyl-tetra-decanoyl-ACPmalonyl-[acyl-carrier-protein] C-acyltransferase (decarboxylating), EC 2.3.1.41
   13-methyl-tetra-decanoyl-ACP + proton + Malonyl-[acyl-carrier protein] => 15-methyl-3-oxo-hexa-decanoyl-ACP + acyl carrier protein + Carbon dioxide  (cytosol)
   Genes: (UCW_RS15485 or UCW_RS18215) and UCW_RS15510

24. 15-methyl-3-oxo-hexa-decanoyl-ACPNADP+ oxidoreductase, EC 1.1.1.100
   15-methyl-3-oxo-hexa-decanoyl-ACP + proton + Nicotinamide adenine dinucleotide phosphate - reduced <=> 15-methyl-3-hydroxy-hexa-decanoyl-ACP + Nicotinamide adenine dinucleotide phosphate  (cytosol)
   Genes: UCW_RS15490

25. 15-methyl-3-hydroxy-hexa-decanoyl-ACP hydro-lyase, EC 4.2.1.59
   15-methyl-3-hydroxy-hexa-decanoyl-ACP => 15-methyl-trans-hexa-dec-2-enoyl-ACP + Water  (cytosol)

26. 15-methyl-trans-hexa-dec-2-enoyl-ACPNAD+ oxidoreductase (A-specific), EC 1.3.1.9
   15-methyl-trans-hexa-dec-2-enoyl-ACP + proton + Nicotinamide adenine dinucleotide - reduced => 15-methyl-hexa-decanoyl-ACP + Nicotinamide adenine dinucleotide  (cytosol)
   Genes: UCW_RS18210

27. 4-methyl-3-oxo-hexanoyl-ACPmalonyl-[acyl-carrier-protein] C-acyltransferase (decarboxylating), EC 2.3.1.41
   2-methylbutanoyl-ACP,2-methylbutyryl-ACP + proton + Malonyl-[acyl-carrier protein] => 4-methyl-3-oxo-hexanoyl-ACP + acyl carrier protein + Carbon dioxide  (cytosol)
   Genes: UCW_RS15510 and (UCW_RS18215 or UCW_RS15485)

28. 4-methyl-3-oxo-hexanoyl-ACPNADP+ oxidoreductase, EC 1.1.1.100
   4-methyl-3-oxo-hexanoyl-ACP + proton + Nicotinamide adenine dinucleotide phosphate - reduced <=> 4-methyl-3-hydroxy-hexanoyl-ACP + Nicotinamide adenine dinucleotide phosphate  (cytosol)
   Genes: UCW_RS15490

29. 4-methyl-3-hydroxy-hexanoyl-ACP hydro-lyase, EC 4.2.1.59
   4-methyl-3-hydroxy-hexanoyl-ACP => 4-methyl-trans-hex-2-enoyl-ACP + Water  (cytosol)

30. 4-methyl-trans-hex-2-enoyl-ACPNAD+ oxidoreductase (A-specific), EC 1.3.1.9
   4-methyl-trans-hex-2-enoyl-ACP + proton + Nicotinamide adenine dinucleotide - reduced => 4-methyl-hexanoyl-ACP + Nicotinamide adenine dinucleotide  (cytosol)
   Genes: UCW_RS18210

31. 4-methyl-hexanoyl-ACPmalonyl-[acyl-carrier-protein] C-acyltransferase (decarboxylating), EC 2.3.1.41
   4-methyl-hexanoyl-ACP + proton + Malonyl-[acyl-carrier protein] => 6-methyl-3-oxo-octanoyl-ACP + acyl carrier protein + Carbon dioxide  (cytosol)
   Genes: UCW_RS15510 and (UCW_RS18215 or UCW_RS15485)

32. 6-methyl-3-oxo-octanoyl-ACPNADP+ oxidoreductase, EC 1.1.1.100
   6-methyl-3-oxo-octanoyl-ACP + proton + Nicotinamide adenine dinucleotide phosphate - reduced <=> 6-methyl-3-hydroxy-octanoyl-ACP + Nicotinamide adenine dinucleotide phosphate  (cytosol)
   Genes: UCW_RS15490

33. 6-methyl-3-hydroxy-octanoyl-ACP hydro-lyase, EC 4.2.1.59
   6-methyl-3-hydroxy-octanoyl-ACP => 6-methyl-trans-oct-2-enoyl-ACP + Water  (cytosol)

34. 6-methyl-trans-oct-2-enoyl-ACPNAD+ oxidoreductase (A-specific), EC 1.3.1.9
   6-methyl-trans-oct-2-enoyl-ACP + proton + Nicotinamide adenine dinucleotide - reduced => 6-methyl-octanoyl-ACP + Nicotinamide adenine dinucleotide  (cytosol)
   Genes: UCW_RS18210

35. 6-methyl-octanoyl-ACPmalonyl-[acyl-carrier-protein] C-acyltransferase (decarboxylating), EC 2.3.1.41
   6-methyl-octanoyl-ACP + proton + Malonyl-[acyl-carrier protein] => 8-methyl-3-oxo-decanoyl-ACP + acyl carrier protein + Carbon dioxide  (cytosol)
   Genes: (UCW_RS18215 or UCW_RS15485) and UCW_RS15510

36. 8-methyl-3-oxo-decanoyl-ACPNADP+ oxidoreductase, EC 1.1.1.100
   8-methyl-3-oxo-decanoyl-ACP + proton + Nicotinamide adenine dinucleotide phosphate - reduced <=> 8-methyl-3-hydroxy-decanoyl-ACP + Nicotinamide adenine dinucleotide phosphate  (cytosol)
   Genes: UCW_RS15490

37. 8-methyl-3-hydroxy-decanoyl-ACP hydro-lyase, EC 4.2.1.59
   8-methyl-3-hydroxy-decanoyl-ACP => 8-methyl-trans-dec-2-enoyl-ACP + Water  (cytosol)

38. 8-methyl-trans-dec-2-enoyl-ACPNAD+ oxidoreductase (A-specific), EC 1.3.1.9
   8-methyl-trans-dec-2-enoyl-ACP + proton + Nicotinamide adenine dinucleotide - reduced => 8-methyl-decanoyl-ACP + Nicotinamide adenine dinucleotide  (cytosol)
   Genes: UCW_RS18210

39. 8-methyl-decanoyl-ACPmalonyl-[acyl-carrier-protein] C-acyltransferase (decarboxylating), EC 2.3.1.41
   8-methyl-decanoyl-ACP + proton + Malonyl-[acyl-carrier protein] => 10-methyl-3-oxo-dodecanoyl-ACP + acyl carrier protein + Carbon dioxide  (cytosol)
   Genes: UCW_RS15510 and (UCW_RS15485 or UCW_RS18215)

40. 10-methyl-3-oxo-dodecanoyl-ACPNADP+ oxidoreductase, EC 1.1.1.100
   10-methyl-3-oxo-dodecanoyl-ACP + proton + Nicotinamide adenine dinucleotide phosphate - reduced <=> 10-methyl-3-hydroxy-dodecanoyl-ACP + Nicotinamide adenine dinucleotide phosphate  (cytosol)
   Genes: UCW_RS15490

41. 10-methyl-3-hydroxy-dodecanoyl-ACP hydro-lyase, EC 4.2.1.59
   10-methyl-3-hydroxy-dodecanoyl-ACP => 10-methyl-trans-dodec-2-enoyl-ACP + Water  (cytosol)

42. 10-methyl-trans-dodec-2-enoyl-ACPNAD+ oxidoreductase (A-specific), EC 1.3.1.9
   10-methyl-trans-dodec-2-enoyl-ACP + proton + Nicotinamide adenine dinucleotide - reduced => 10-methyl-dodecanoyl-ACP + Nicotinamide adenine dinucleotide  (cytosol)
   Genes: UCW_RS18210

43. 10-methyl-dodecanoyl-ACPmalonyl-[acyl-carrier-protein] C-acyltransferase (decarboxylating), EC 2.3.1.41
   10-methyl-dodecanoyl-ACP + proton + Malonyl-[acyl-carrier protein] => 12-methyl-3-oxo-tetra-decanoyl-ACP + acyl carrier protein + Carbon dioxide  (cytosol)
   Genes: (UCW_RS15485 or UCW_RS18215) and UCW_RS15510

44. 12-methyl-3-oxo-tetra-decanoyl-ACPNADP+ oxidoreductase, EC 1.1.1.100
   12-methyl-3-oxo-tetra-decanoyl-ACP + proton + Nicotinamide adenine dinucleotide phosphate - reduced <=> 12-methyl-3-hydroxy-tetra-decanoyl-ACP + Nicotinamide adenine dinucleotide phosphate  (cytosol)
   Genes: UCW_RS15490

45. 12-methyl-3-hydroxy-tetra-decanoyl-ACP hydro-lyase, EC 4.2.1.59
   12-methyl-3-hydroxy-tetra-decanoyl-ACP => 12-methyl-trans-tetra-dec-2-enoyl-ACP + Water  (cytosol)

46. 12-methyl-trans-tetra-dec-2-enoyl-ACPNAD+ oxidoreductase (A-specific), EC 1.3.1.9
   12-methyl-trans-tetra-dec-2-enoyl-ACP + proton + Nicotinamide adenine dinucleotide - reduced => 12-methyl-tetra-decanoyl-ACP + Nicotinamide adenine dinucleotide  (cytosol)
   Genes: UCW_RS18210

47. 12-methyl-tetra-decanoyl-ACPmalonyl-[acyl-carrier-protein] C-acyltransferase (decarboxylating), EC 2.3.1.41
   12-methyl-tetra-decanoyl-ACP + proton + Malonyl-[acyl-carrier protein] => 14-methyl-3-oxo-hexa-decanoyl-ACP + acyl carrier protein + Carbon dioxide  (cytosol)
   Genes: UCW_RS15510 and (UCW_RS15485 or UCW_RS18215)

48. 14-methyl-3-oxo-hexa-decanoyl-ACPNADP+ oxidoreductase, EC 1.1.1.100
   14-methyl-3-oxo-hexa-decanoyl-ACP + proton + Nicotinamide adenine dinucleotide phosphate - reduced <=> 14-methyl-3-hydroxy-hexa-decanoyl-ACP + Nicotinamide adenine dinucleotide phosphate  (cytosol)
   Genes: UCW_RS15490

49. 14-methyl-3-hydroxy-hexa-decanoyl-ACP hydro-lyase, EC 4.2.1.59
   14-methyl-3-hydroxy-hexa-decanoyl-ACP => 14-methyl-trans-hexa-dec-2-enoyl-ACP + Water  (cytosol)

50. 14-methyl-trans-hexa-dec-2-enoyl-ACPNAD+ oxidoreductase (A-specific), EC 1.3.1.9
   14-methyl-trans-hexa-dec-2-enoyl-ACP + proton + Nicotinamide adenine dinucleotide - reduced => 14-methyl-hexa-decanoyl-ACP + Nicotinamide adenine dinucleotide  (cytosol)
   Genes: UCW_RS18210

51. 10-methyl-trans-undec-2-enoyl-ACPNAD+ oxidoreductase (A-specific), EC 1.3.1.9
   10-methyl-trans-undec-2-enoyl-ACP + proton + Nicotinamide adenine dinucleotide - reduced => 10-methyl-undecanoyl-ACP + Nicotinamide adenine dinucleotide  (cytosol)
   Genes: UCW_RS18210

52. 10-methyl-undecanoyl-ACPmalonyl-[acyl-carrier-protein] C-acyltransferase (decarboxylating), EC 2.3.1.41
   10-methyl-undecanoyl-ACP + proton + Malonyl-[acyl-carrier protein] => 12-methyl-3-oxo-tridecanoyl-ACP + acyl carrier protein + Carbon dioxide  (cytosol)
   Genes: (UCW_RS18215 or UCW_RS15485) and UCW_RS15510

53. 12-methyl-3-oxo-tridecanoyl-ACPNADP+ oxidoreductase, EC 1.1.1.100
   12-methyl-3-oxo-tridecanoyl-ACP + proton + Nicotinamide adenine dinucleotide phosphate - reduced <=> 12-methyl-3-hydroxy-tridecanoyl-ACP + Nicotinamide adenine dinucleotide phosphate  (cytosol)
   Genes: UCW_RS15490

54. 12-methyl-trans-tridec-2-enoyl-ACPNAD+ oxidoreductase (A-specific), EC 1.3.1.9
   12-methyl-trans-tridec-2-enoyl-ACP + proton + Nicotinamide adenine dinucleotide - reduced => 12-methyl-tridecanoyl-ACP + Nicotinamide adenine dinucleotide  (cytosol)
   Genes: UCW_RS18210

55. 12-methyl-tridecanoyl-ACPmalonyl-[acyl-carrier-protein] C-acyltransferase (decarboxylating), EC 2.3.1.41
   12-methyl-tridecanoyl-ACP + proton + Malonyl-[acyl-carrier protein] => 14-methyl-3-oxo-pentadecanoyl-ACP + acyl carrier protein + Carbon dioxide  (cytosol)
   Genes: (UCW_RS15485 or UCW_RS18215) and UCW_RS15510

56. 14-methyl-3-oxo-pentadecanoyl-ACPNADP+ oxidoreductase, EC 1.1.1.100
   14-methyl-3-oxo-pentadecanoyl-ACP + proton + Nicotinamide adenine dinucleotide phosphate - reduced <=> 14-methyl-3-hydroxy-pentadecanoyl-ACP + Nicotinamide adenine dinucleotide phosphate  (cytosol)
   Genes: UCW_RS15490

57. 14-methyl-trans-pentadec-2-enoyl-ACPNAD+ oxidoreductase (A-specific), EC 1.3.1.9
   14-methyl-trans-pentadec-2-enoyl-ACP + proton + Nicotinamide adenine dinucleotide - reduced => 14-methyl-pentadecanoyl-ACP + Nicotinamide adenine dinucleotide  (cytosol)
   Genes: UCW_RS18210

58. 4-methyl-trans-pent-2-enoyl-ACPNAD+ oxidoreductase (A-specific), EC 1.3.1.9
   4-methyl-trans-pent-2-enoyl-ACP + proton + Nicotinamide adenine dinucleotide - reduced => 4-methyl-pentanoyl-ACP + Nicotinamide adenine dinucleotide  (cytosol)
   Genes: UCW_RS18210

59. 4-methyl-pentanoyl-ACPmalonyl-[acyl-carrier-protein] C-acyltransferase (decarboxylating), EC 2.3.1.41
   4-methyl-pentanoyl-ACP + proton + Malonyl-[acyl-carrier protein] => 6-methyl-3-oxo-heptanoyl-ACP + acyl carrier protein + Carbon dioxide  (cytosol)
   Genes: (UCW_RS15485 or UCW_RS18215) and UCW_RS15510

60. 6-methyl-3-oxo-heptanoyl-ACPNADP+ oxidoreductase, EC 1.1.1.100
   6-methyl-3-oxo-heptanoyl-ACP + proton + Nicotinamide adenine dinucleotide phosphate - reduced <=> 6-methyl-3-hydroxy-heptanoyl-ACP + Nicotinamide adenine dinucleotide phosphate  (cytosol)
   Genes: UCW_RS15490

61. 6-methyl-trans-hept-2-enoyl-ACPNAD+ oxidoreductase (A-specific), EC 1.3.1.9
   6-methyl-trans-hept-2-enoyl-ACP + proton + Nicotinamide adenine dinucleotide - reduced => 6-methyl-heptanoyl-ACP + Nicotinamide adenine dinucleotide  (cytosol)
   Genes: UCW_RS18210

62. 6-methyl-heptanoyl-ACPmalonyl-[acyl-carrier-protein] C-acyltransferase (decarboxylating), EC 2.3.1.41
   6-methyl-heptanoyl-ACP + proton + Malonyl-[acyl-carrier protein] => 8-methyl-3-oxo-nonanoyl-ACP + acyl carrier protein + Carbon dioxide  (cytosol)
   Genes: (UCW_RS15485 or UCW_RS18215) and UCW_RS15510

63. 8-methyl-3-oxo-nonanoyl-ACPNADP+ oxidoreductase, EC 1.1.1.100
   8-methyl-3-oxo-nonanoyl-ACP + proton + Nicotinamide adenine dinucleotide phosphate - reduced <=> 8-methyl-3-hydroxy-nonanoyl-ACP + Nicotinamide adenine dinucleotide phosphate  (cytosol)
   Genes: UCW_RS15490

64. 8-methyl-trans-non-2-enoyl-ACPNAD+ oxidoreductase (A-specific), EC 1.3.1.9
   8-methyl-trans-non-2-enoyl-ACP + proton + Nicotinamide adenine dinucleotide - reduced => 8-methyl-nonanoyl-ACP + Nicotinamide adenine dinucleotide  (cytosol)
   Genes: UCW_RS18210

65. 8-methyl-nonanoyl-ACPmalonyl-[acyl-carrier-protein] C-acyltransferase (decarboxylating), EC 2.3.1.41
   8-methyl-nonanoyl-ACP + proton + Malonyl-[acyl-carrier protein] => 10-methyl-3-oxo-undecanoyl-ACP + acyl carrier protein + Carbon dioxide  (cytosol)
   Genes: (UCW_RS15485 or UCW_RS18215) and UCW_RS15510

66. 10-methyl-3-oxo-undecanoyl-ACPNADP+ oxidoreductase, EC 1.1.1.100
   10-methyl-3-oxo-undecanoyl-ACP + proton + Nicotinamide adenine dinucleotide phosphate - reduced <=> 10-methyl-3-hydroxy-undecanoyl-ACP + Nicotinamide adenine dinucleotide phosphate  (cytosol)
   Genes: UCW_RS15490

67. Fatty-Acid- Coenzyme A Ligase (Tetradecanoate), EC 6.2.1.3
   ATP + Coenzyme A + tetradecanoate (n-C14:0) => AMP + Diphosphate + Tetradecanoyl-CoA (n-C14:0CoA)  (cytosol)
   Genes: UCW_RS18755

68. C160 Fatty Acid Activation, EC 6.2.1.3
   ATP + Coenzyme A + Hexadecanoate (n-C16:0) => AMP + Palmitoyl-CoA (n-C16:0CoA) + Diphosphate  (cytosol)
   Genes: UCW_RS18755

69. Fatty-Acid- Coenzyme A Ligase (Hexadecenoate)
   ATP + Coenzyme A + Hexadecenoate (n-C16:1) <=> AMP + Hexadecenoyl-CoA (n-C16:1CoA) + Diphosphate  (cytosol)
   Genes: UCW_RS18755

70. C180 Fatty Acid Activation, EC 6.2.1.3
   ATP + Coenzyme A + octadecanoate (n-C18:0) => AMP + Diphosphate + Stearoyl-CoA (n-C18:0CoA)  (cytosol)
   Genes: UCW_RS18755

71. C181 Fatty Acid Activation, EC 6.2.1.3
   ATP + Coenzyme A + octadecenoate (n-C18:1) => AMP + Octadecenoyl-CoA (n-C18:1CoA) + Diphosphate  (cytosol)
   Genes: UCW_RS18755

72. fatty-acid--CoA ligase (ANTEISO15), EC 6.2.1.3
   ATP + Coenzyme A + Fatty acid (Anteiso-C15:0) <=> fa4coa,Anteiso-C15:0 CoA Anteisopentadecanoyl-CoA + AMP + Diphosphate  (cytosol)
   Genes: UCW_RS18755

73. fatty-acid--CoA ligase (ANTEISO17), EC 6.2.1.3
   ATP + Coenzyme A + Fatty acid (Anteiso-C17:0) <=> fa12coa,Anteiso-C17:0 CoA Anteisoheptadecanoyl-CoA + AMP + Diphosphate  (cytosol)
   Genes: UCW_RS18755

74. fatty-acid--CoA ligase (ISO14), EC 6.2.1.3
   ATP + Coenzyme A + Fatty acid (Iso-C14:0) <=> AMP + fa1coa,Iso-C14:0 CoA Isotetradecanoyl-CoA + Diphosphate  (cytosol)
   Genes: UCW_RS18755

75. fatty-acid--CoA ligase (ISO15), EC 6.2.1.3
   ATP + Coenzyme A + Fatty acid (Iso-C15:0) <=> AMP + fa3coa,Iso-C15:0 CoA Isopentadecanoyl-CoA + Diphosphate  (cytosol)
   Genes: UCW_RS18755

76. fatty-acid--CoA ligase (ISO16), EC 6.2.1.3
   ATP + Coenzyme A + Fatty acid (iso-C16:0) <=> AMP + fa6coa,Iso-C16:0 CoA Isohexadecanoyl-CoA + Diphosphate  (cytosol)
   Genes: UCW_RS18755

77. fatty-acid--CoA ligase (ISO17), EC 6.2.1.3
   ATP + Coenzyme A + Fatty acid (Iso-C17:0) <=> AMP + fa11coa, Iso-C17:0 CoA Isoheptadecanoyl-CoA + Diphosphate  (cytosol)
   Genes: UCW_RS18755

78. beta-ketoacyl-ACP synthase, EC 2.3.1.41
   Acetyl-ACP + proton + Malonyl-[acyl-carrier protein] => acyl carrier protein + Acetoacetyl-ACP + Carbon dioxide  (cytosol)
   Genes: UCW_RS15510 and (UCW_RS18215 or UCW_RS15485)

79. 3-oxoacyl-[acyl-carrier-protein] reductase (n-C4:0), EC 1.1.1.100
   Acetoacetyl-ACP + proton + Nicotinamide adenine dinucleotide phosphate - reduced <=> (3R)-3-Hydroxyacyl-[acyl-carrier protein] + Nicotinamide adenine dinucleotide phosphate  (cytosol)
   Genes: UCW_RS15490

80. 3-hydroxyacyl-[acyl-carrier-protein] dehydratase (n-C4:0), EC 4.2.1.59
   (3R)-3-Hydroxyacyl-[acyl-carrier protein] => But-2-enoyl-[acyl-carrier protein] + Water  (cytosol)

81. enoyl-[acyl-carrier-protein] reductase (NADH) (n-C4:0), EC 1.3.1.9
   But-2-enoyl-[acyl-carrier protein] + proton + Nicotinamide adenine dinucleotide - reduced => Butyryl-ACP (n-C4:0ACP) + Nicotinamide adenine dinucleotide  (cytosol)
   Genes: UCW_RS18210

82. 3-oxoacyl-[acyl-carrier-protein] synthase (n-C6:0), EC 2.3.1.41
   Butyryl-ACP (n-C4:0ACP) + proton + Malonyl-[acyl-carrier protein] => 3-Oxohexanoyl-[acyl-carrier protein] + acyl carrier protein + Carbon dioxide  (cytosol)
   Genes: (UCW_RS15485 or UCW_RS18215) and UCW_RS15510

83. 3-oxoacyl-[acyl-carrier-protein] reductase (n-C6:0), EC 1.1.1.100
   3-Oxohexanoyl-[acyl-carrier protein] + proton + Nicotinamide adenine dinucleotide phosphate - reduced <=> (R)-3-Hydroxyhexanoyl-[acyl-carrier protein] + Nicotinamide adenine dinucleotide phosphate  (cytosol)
   Genes: UCW_RS15490

84. 3-hydroxyacyl-[acyl-carrier-protein] dehydratase (n-C6:0), EC 4.2.1.59
   (R)-3-Hydroxyhexanoyl-[acyl-carrier protein] => Water + trans-Hex-2-enoyl-[acyl-carrier protein]  (cytosol)

85. enoyl-[acyl-carrier-protein] reductase (NADH) (n-C6:0), EC 1.3.1.9
   proton + Nicotinamide adenine dinucleotide - reduced + trans-Hex-2-enoyl-[acyl-carrier protein] => Hexanoyl-ACP (n-C6:0ACP) + Nicotinamide adenine dinucleotide  (cytosol)
   Genes: UCW_RS18210

86. 3-oxoacyl-[acyl-carrier-protein] synthase (n-C8:0), EC 2.3.1.41
   proton + Hexanoyl-ACP (n-C6:0ACP) + Malonyl-[acyl-carrier protein] => 3-Oxooctanoyl-[acyl-carrier protein] + acyl carrier protein + Carbon dioxide  (cytosol)
   Genes: (UCW_RS15485 or UCW_RS18215) and UCW_RS15510

87. 3-oxoacyl-[acyl-carrier-protein] reductase (n-C8:0), EC 1.1.1.100
   3-Oxooctanoyl-[acyl-carrier protein] + proton + Nicotinamide adenine dinucleotide phosphate - reduced <=> (R)-3-Hydroxyoctanoyl-[acyl-carrier protein] + Nicotinamide adenine dinucleotide phosphate  (cytosol)
   Genes: UCW_RS15490

88. 3-hydroxyacyl-[acyl-carrier-protein] dehydratase (n-C8:0), EC 4.2.1.59
   (R)-3-Hydroxyoctanoyl-[acyl-carrier protein] => Water + trans-Oct-2-enoyl-[acyl-carrier protein]  (cytosol)

89. enoyl-[acyl-carrier-protein] reductase (NADH) (n-C8:0), EC 1.3.1.9
   proton + Nicotinamide adenine dinucleotide - reduced + trans-Oct-2-enoyl-[acyl-carrier protein] => Nicotinamide adenine dinucleotide + Octanoyl-ACP (n-C8:0ACP)  (cytosol)
   Genes: UCW_RS18210

90. 3-oxoacyl-[acyl-carrier-protein] synthase (n-C10:0), EC 2.3.1.41
   proton + Malonyl-[acyl-carrier protein] + Octanoyl-ACP (n-C8:0ACP) => 3-Oxodecanoyl-[acyl-carrier protein] + acyl carrier protein + Carbon dioxide  (cytosol)
   Genes: UCW_RS15510 and (UCW_RS18215 or UCW_RS15485)

91. 3-oxoacyl-[acyl-carrier-protein] reductase (n-C10:0), EC 1.1.1.100
   3-Oxodecanoyl-[acyl-carrier protein] + proton + Nicotinamide adenine dinucleotide phosphate - reduced <=> (R)-3-Hydroxydecanoyl-[acyl-carrier protein] + Nicotinamide adenine dinucleotide phosphate  (cytosol)
   Genes: UCW_RS15490

92. 3-hydroxyacyl-[acyl-carrier-protein] dehydratase (n-C10:0), EC 4.2.1.59
   (R)-3-Hydroxydecanoyl-[acyl-carrier protein] => Water + trans-Dec-2-enoyl-[acyl-carrier protein]  (cytosol)

93. enoyl-[acyl-carrier-protein] reductase (NADH) (n-C10:0), EC 1.3.1.9
   proton + Nicotinamide adenine dinucleotide - reduced + trans-Dec-2-enoyl-[acyl-carrier protein] => Decanoyl-ACP (n-C10:0ACP) + Nicotinamide adenine dinucleotide  (cytosol)
   Genes: UCW_RS18210

94. 3-oxoacyl-[acyl-carrier-protein] synthase (n-C12:0), EC 2.3.1.41
   Decanoyl-ACP (n-C10:0ACP) + proton + Malonyl-[acyl-carrier protein] => 3-Oxododecanoyl-[acyl-carrier protein] + acyl carrier protein + Carbon dioxide  (cytosol)
   Genes: (UCW_RS15485 or UCW_RS18215) and UCW_RS15510

95. 3-oxoacyl-[acyl-carrier-protein] reductase (n-C12:0), EC 1.1.1.100
   3-Oxododecanoyl-[acyl-carrier protein] + proton + Nicotinamide adenine dinucleotide phosphate - reduced <=> (R)-3-Hydroxydodecanoyl-[acyl-carrier protein] + Nicotinamide adenine dinucleotide phosphate  (cytosol)
   Genes: UCW_RS15490

96. 3-hydroxyacyl-[acyl-carrier-protein] dehydratase (n-C12:0), EC 4.2.1.59
   (R)-3-Hydroxydodecanoyl-[acyl-carrier protein] => Water + trans-Dodec-2-enoyl-[acyl-carrier protein]  (cytosol)

97. enoyl-[acyl-carrier-protein] reductase (NADH) (n-C12:0), EC 1.3.1.9
   proton + Nicotinamide adenine dinucleotide - reduced + trans-Dodec-2-enoyl-[acyl-carrier protein] => Dodecanoyl-ACP (n-C12:0ACP) + Nicotinamide adenine dinucleotide  (cytosol)
   Genes: UCW_RS18210

98. 3-oxoacyl-[acyl-carrier-protein] synthase (n-C14:0), EC 2.3.1.41
   Dodecanoyl-ACP (n-C12:0ACP) + proton + Malonyl-[acyl-carrier protein] => 3-Oxotetradecanoyl-[acyl-carrier protein] + acyl carrier protein + Carbon dioxide  (cytosol)
   Genes: UCW_RS15510 and (UCW_RS15485 or UCW_RS18215)

99. 3-oxoacyl-[acyl-carrier-protein] reductase (n-C14:0), EC 1.1.1.100
   3-Oxotetradecanoyl-[acyl-carrier protein] + proton + Nicotinamide adenine dinucleotide phosphate - reduced <=> (R)-3-Hydroxytetradecanoyl-[acyl-carrier protein] + Nicotinamide adenine dinucleotide phosphate  (cytosol)
   Genes: UCW_RS15490

100. 3-hydroxyacyl-[acyl-carrier-protein] dehydratase (n-C14:0), EC 4.2.1.59
   (R)-3-Hydroxytetradecanoyl-[acyl-carrier protein] => Water + trans-Tetradec-2-enoyl-[acyl-carrier protein]  (cytosol)

101. enoyl-[acyl-carrier-protein] reductase (NADH) (n-C14:0), EC 1.3.1.9
   proton + Nicotinamide adenine dinucleotide - reduced + trans-Tetradec-2-enoyl-[acyl-carrier protein] => Myristoyl-ACP (n-C14:0ACP) + Nicotinamide adenine dinucleotide  (cytosol)
   Genes: UCW_RS18210

102. 3-oxoacyl-[acyl-carrier-protein] synthase (n-C16:0), EC 2.3.1.41
   proton + Malonyl-[acyl-carrier protein] + Myristoyl-ACP (n-C14:0ACP) => 3-Oxohexadecanoyl-[acyl-carrier protein] + acyl carrier protein + Carbon dioxide  (cytosol)
   Genes: UCW_RS15510 and (UCW_RS18215 or UCW_RS15485)

103. 3-oxoacyl-[acyl-carrier-protein] reductase (n-C16:0), EC 1.1.1.100
   3-Oxohexadecanoyl-[acyl-carrier protein] + proton + Nicotinamide adenine dinucleotide phosphate - reduced <=> R-3-hydroxypalmitoyl-[acyl-carrier protein] + Nicotinamide adenine dinucleotide phosphate  (cytosol)
   Genes: UCW_RS15490

104. 3-hydroxyacyl-[acyl-carrier-protein] dehydratase (n-C16:0), EC 4.2.1.59
   R-3-hydroxypalmitoyl-[acyl-carrier protein] => Water + trans-Hexadec-2-enoyl-[acyl-carrier protein]  (cytosol)

105. enoyl-[acyl-carrier-protein] reductase (NADH) (n-C16:0), EC 1.3.1.9
   proton + Nicotinamide adenine dinucleotide - reduced + trans-Hexadec-2-enoyl-[acyl-carrier protein] => Nicotinamide adenine dinucleotide + Palmitoyl-ACP (n-C16:0ACP)  (cytosol)
   Genes: UCW_RS18210

106. 3-oxoacyl-[acyl-carrier-protein] synthase (n-C18:0), EC 2.3.1.41
   proton + Malonyl-[acyl-carrier protein] + Palmitoyl-ACP (n-C16:0ACP) => 3-Oxooctadecanoyl-[acyl-carrier protein] + acyl carrier protein + Carbon dioxide  (cytosol)
   Genes: (UCW_RS18215 or UCW_RS15485) and UCW_RS15510

107. 3-oxoacyl-[acyl-carrier-protein] reductase (n-C18:0), EC 1.1.1.100
   3-Oxooctadecanoyl-[acyl-carrier protein] + proton + Nicotinamide adenine dinucleotide phosphate - reduced <=> (R)-3-Hydroxyoctadecanoyl-[acyl-carrier protein] + Nicotinamide adenine dinucleotide phosphate  (cytosol)
   Genes: UCW_RS15490

108. 3-hydroxyacyl-[acyl-carrier-protein] dehydratase (n-C18:0), EC 4.2.1.59
   (R)-3-Hydroxyoctadecanoyl-[acyl-carrier protein] => Water + trans-octadec-2-enoyl-[acyl-carrier protein]  (cytosol)

109. enoyl-[acyl-carrier-protein] reductase (NADH) (n-C18:0), EC 1.3.1.9
   proton + Nicotinamide adenine dinucleotide - reduced + trans-octadec-2-enoyl-[acyl-carrier protein] => Nicotinamide adenine dinucleotide + Octadecanoyl-ACP (n-C18:0ACP)  (cytosol)
   Genes: UCW_RS18210

Subsystem: Fatty acid synthesis